oleate beta-oxidation in an organism or community that the file does not name
Subsystem of Rectum.out.p_ctg.gfa.seq.fa.len.linear.fa.bin.313 (ParkinsonLab/ChickenGIT_modeling), a genome-scale metabolic model of an organism or community that the file does not name. It holds 4 reactions and 1 gene.

- Crotonyl-CoA + FADH2 => H+ + FAD + Butyryl-CoA in the cytosol. Butanoyl-CoA:oxygen 2-oxidoreductase (EC 1.3.8.1), encoded by Rectum_out_p_ctg_gfa_seq_fa_len_linear_f_1505275_1504142. KEGG R01175; MetaNetX MNXR95302.
- O2 + 2 Isobutyryl-CoA => 2 H2O + 2 Methacrylyl-CoA in the cytosol. 2-Methylpropanoyl-CoA:oxygen 2,3-oxidoreductase (EC 1.3.8.1), encoded by Rectum_out_p_ctg_gfa_seq_fa_len_linear_f_1505275_1504142.
- O2 + 2 2-Methylbutyryl-CoA => 2 H2O + 2 Tiglyl-CoA in the cytosol. (S)-2-methylbutanoyl-CoA:oxygen 2,3-oxidoreductase (EC 1.3.8.1), encoded by Rectum_out_p_ctg_gfa_seq_fa_len_linear_f_1505275_1504142.
- H+ + FAD + Hexanoyl-CoA <=> FADH2 + (2E)-Hexenoyl-CoA in the cytosol. Hexanoyl-CoA:(acceptor) 2,3-oxidoreductase (EC 1.3.8.1), encoded by Rectum_out_p_ctg_gfa_seq_fa_len_linear_f_1505275_1504142. KEGG R04751; MetaNetX MNXR109093.